reconA (resendislab/Modeling_Heterogeneity_Cancer_Metabolism_MICOM): Bile acid synthesis
Organism: Homo sapiens
7 reactions and 6 genes.

reaction | equation | compartment | EC | gene rule | PMID
RE1804 | NAD(1-) + 5beta-cholestane-3alpha,7alpha,26-triol <=> H+ + NADH(2-) + 3alpha,7alpha-dihydroxy-5beta-cholestan-26-al | mitochondrion | - | CYP27A1 [HGNC:2605] | 9660774
RE2625 | NAD(1-) + 5beta-cholestane-3alpha,7alpha,12alpha,26-tetrol <=> H+ + NADH(2-) + 3alpha,7alpha,12alpha-trihydroxy-5beta-cholestan-26-al | mitochondrion | - | CYP27A1 [HGNC:2605] | 9660774
RE2649 | H2O + propionyl-CoA(4-) <=> H+ + coenzyme A(4-) + propionate | cytoplasm | 3.1.2.2 | ACOT1 [HGNC:33128] or ACOT6 [HGNC:33159] or BAAT [HGNC:932] | 11013297
5-beta-cholestane-3-alpha,7-alpha,12-alpha-triol 27-hydroxylase | NADP(3-) + 5beta-cholestane-3alpha,7alpha,12alpha,26-tetrol => H+ + NADPH(4-) + 3alpha,7alpha,12alpha-trihydroxy-5beta-cholestan-26-al | mitochondrion | 1.14.13.15 | CYP27A1 [HGNC:2605] | -
5-beta-cytochrome P450, family 27, subfamily A, polypeptide 1 | H+ + NADPH(4-) + dioxygen + 5beta-cholestane-3alpha,7alpha,26-triol => 2 H2O + NADP(3-) + 3alpha,7alpha-dihydroxy-5beta-cholestan-26-al | mitochondrion | 1.14.13.15 | CYP27A1 [HGNC:2605] | -
RE2626 | H2O + NADP(3-) + 3alpha,7alpha,12alpha-trihydroxy-5beta-cholestan-26-al <=> 2 H+ + NADPH(4-) + 3alpha,7alpha,12alpha-trihydroxy-5beta-cholestan-26-oic acid | cytoplasm | - | - | 9210654, 9660774
RE3346 | 2 H+ + NADH(2-) + 3alpha,7alpha,12alpha-trihydroxy-5beta-cholestan-26-oic acid <=> H2O + NAD(1-) + 3alpha,7alpha,12alpha-trihydroxy-5beta-cholestan-26-al | cytoplasm | 1.2.1.3 | ALDH3A1 [HGNC:405] or ALDH9A1 [HGNC:412] | 1591235